One subsystem of Lactobacillus crispatus strain C25 (Tjmoutinho/Lactobacillus), a genome-scale metabolic model of Lactobacillus crispatus: 7 reactions and 8 genes.
The model file names no subsystems; reactions are grouped by the subsystem or pathway that their identifiers have in BiGG, VMH, KEGG or MetaCyc, so a group may be only a fragment of its pathway.

1. D-xylose aldose-ketose-isomerase, EC 5.3.1.5
   Xylose ⇌ D-Lyxulose  (cytosol)
   Genes: 47770__SBML_DOT,SBML_DOT__peg_._1236

2. UTP:alpha-D-glucose-1-phosphate uridylyltransferase, EC 2.7.7.9
   UTP + Glucose-1-phosphate ⇌ PPi + UDP-glucose  (cytosol)
   Genes: 47770__SBML_DOT,SBML_DOT__peg_._1362

3. rxn05122, EC 3.2.1.67
   H2O + Digalacturonate ⇌ 2 D-Galacturonate  (cytosol)
   Genes: 47770__SBML_DOT,SBML_DOT__peg_._1055

4. L-ribulose-5-phosphate 3-epimerase, EC 5.-.-.-, 5.1.3.1, 5.1.3.22
   L-ribulose-5-phosphate ⇌ L-Xylulose 5-phosphate  (cytosol)
   Genes: 47770__SBML_DOT,SBML_DOT__peg_._436

5. L-Arabitol:NADP+ 1-oxidoreductase, EC 1.1.1.21
   NADP + L-Lyxitol ⇌ NADPH + H+ + L-Arabinose  (cytosol)
   Genes: 47770__SBML_DOT,SBML_DOT__peg_._1440 or 47770__SBML_DOT,SBML_DOT__peg_._1441

6. L-Arabinose aldose-ketose-isomerase, EC 5.3.1.4
   L-Arabinose ⇌ L-Ribulose  (cytosol)
   Genes: 47770__SBML_DOT,SBML_DOT__peg_._1242

7. L-xylulose 1-phosphate glycolaldehyde-lyase (glycerone-phosphate-forming), EC 4.1.2.19
   L-Xylulose 1-phosphate ⇌ Glycerone-phosphate + Glycolaldehyde  (cytosol)
   Genes: 47770__SBML_DOT,SBML_DOT__peg_._24

Genes: 47770__SBML_DOT,SBML_DOT__peg_._1242, 47770__SBML_DOT,SBML_DOT__peg_._1236, 47770__SBML_DOT,SBML_DOT__peg_._1362, 47770__SBML_DOT,SBML_DOT__peg_._1055, 47770__SBML_DOT,SBML_DOT__peg_._436, 47770__SBML_DOT,SBML_DOT__peg_._1440, 47770__SBML_DOT,SBML_DOT__peg_._1441, 47770__SBML_DOT,SBML_DOT__peg_._24

Subsystem: Pentose and glucuronate interconversions